One subsystem of AGORA2 Streptococcus pneumoniae GA08780, a genome-scale metabolic model of Streptococcus pneumoniae GA08780, version 2.01: 8 reactions and 11 genes.

- chorismate + L-glutamine → anthranilate + L-glutamate + H+ + Pyruvate in the cytosol. anthranilate synthase (EC 4.1.3.27), encoded by 760758.3.1775_2.peg or 760758.3.1776_1.peg. MetaNetX MNXR32743.
- anthranilate + 5-Phospho-alpha-D-ribose 1-diphosphate → Diphosphate + N-(5-Phospho-D-ribosyl)anthranilate in the cytosol. anthranilate phosphoribosyltransferase (EC 2.4.2.18), encoded by 760758.3.1774_5.peg. MetaNetX MNXR68365.
- N-(5-Phospho-D-ribosyl)anthranilate ⇌ 1-(2-Carboxyphenylamino)-1-deoxy-D-ribulose 5-phosphate in the cytosol. phosphoribosylanthranilate isomerase (EC 5.3.1.24), encoded by 760758.3.1772_6.peg. MetaNetX MNXR4422.
- 1-(2-Carboxyphenylamino)-1-deoxy-D-ribulose 5-phosphate + H+ → C-(3-Indolyl)-glycerol 3-phosphate + CO2 + H2O in the cytosol. indole-3-glycerol-phosphate synthase (EC 4.1.1.48), encoded by 760758.3.1773_9.peg. MetaNetX MNXR3091.
- C-(3-Indolyl)-glycerol 3-phosphate + L-serine → Glyceraldehyde 3-phosphate + H2O + L-tryptophan in the cytosol. tryptophan synthase (indoleglycerol phosphate) (EC 4.2.1.20), encoded by 760758.3.1770_10.peg or 760758.3.1771_11.peg. MetaNetX MNXR7565.
- C-(3-Indolyl)-glycerol 3-phosphate ⇌ Glyceraldehyde 3-phosphate + Indole in the cytosol. (1S,2R)-1-C-(indol-3-yl)glycerol 3-phosphate (EC 4.2.1.20), encoded by SPAR17_RS11895 and SPAR17_RS11900. MetaNetX MNXR9546.
- Indole + L-serine → H2O + L-tryptophan in the cytosol. tryptophan synthase (indole) (EC 4.2.1.122, 4.2.1.20), encoded by SPAR17_RS11895 and SPAR17_RS11900.
- chorismate + Ammonium → anthranilate + H2O + H+ + Pyruvate in the cytosol. anthranilate synthase 2 (EC 4.1.3.27), encoded by SPAR17_RS11925 and SPAR17_RS11920. MetaNetX MNXR81688.

Genes: 760758.3.1774_5.peg, 760758.3.1775_2.peg, 760758.3.1776_1.peg, SPAR17_RS11925, SPAR17_RS11920, 760758.3.1773_9.peg, 760758.3.1772_6.peg, 760758.3.1770_10.peg, 760758.3.1771_11.peg, SPAR17_RS11895, SPAR17_RS11900

Subsystem: Tryptophan metabolism